Cardiolipin Biosynthesis CL(18:1(9Z)/14:0/22:5(4Z,7Z,10Z,13Z,16Z)/20:4(5Z,8Z,11Z,14Z)) (SMP0651887)

Organism: Rattus norvegicus
Category: Metabolite Pathway / Metabolic
Propagated by homology from S

Summary:
Cardiolipin (CL) is an important component of the inner mitochondrial membrane where it constitutes about 20% of the total lipid composition. It is essential for the optimal function of numerous enzymes that are involved in mitochondrial energy metabolism (Wikipedia). Cardiolipin biosynthesis occurs mainly in the mitochondria, but there also exists an alternative synthesis route for CDP-diacylglycerol that takes place in the endoplasmic reticulum. This second route may supplement this pathway. All membrane-localized enzymes are coloured dark green in the image. First, dihydroxyacetone phosphate (or glycerone phosphate) from glycolysis is used by the cytosolic enzyme glycerol-3-phosphate dehydrogenase [NAD(+)] to synthesize sn-glycerol 3-phosphate. Second, the mitochondrial outer membrane enzyme glycerol-3-phosphate acyltransferase esterifies an acyl-group to the sn-1 position of sn-glycerol 3-phosphate to form 1-acyl-sn-glycerol 3-phosphate (lysophosphatidic acid or LPA). Third, the enzyme 1-acyl-sn-glycerol-3-phosphate acyltransferase converts LPA into phosphatidic acid (PA or 1,2-diacyl-sn-glycerol 3-phosphate) by esterifying an acyl-group to the sn-2 position of the glycerol backbone. PA is then transferred to the inner mitochondrial membrane to continue cardiolipin synthesis. Fourth, magnesium-dependent phosphatidate cytidylyltransferase catalyzes the conversion of PA into CDP-diacylglycerol. Fifth, CDP-diacylglycerol--glycerol-3-phosphate 3-phosphatidyltransferase synthesizes phosphatidylglycerophosphate (PGP). Sixth, phosphatidylglycerophosphatase and protein-tyrosine phosphatase dephosphorylates PGP to form phosphatidylglycerol (PG). Last, cardiolipin synthase catalyzes the synthesis of cardiolipin by transferring a phosphatidyl group from a second CDP-diacylglycerol to PG. It requires a divalent metal cation cofactor.

References:
PMID 15057822, PMID 22673903, PMID 15489334, PMID 15632090